Thiamine metabolism in Latilactobacillus curvatus
Subsystem of Latilactobacillus_curvatus_ELA214059_testmultiplegenomes (TheMEMOLab/SalmonMicrobialGenomeAtlas_SMGA), a genome-scale metabolic model of Latilactobacillus curvatus. It holds 6 reactions and 6 genes.
The model file names no subsystems; reactions are grouped by the subsystem or pathway that their identifiers have in BiGG, VMH, KEGG or MetaCyc, so a group may be only a fragment of its pathway.

reaction | equation | compartment | EC | gene rule | PMID
ATP thiamine diphosphotransferase | ATP + Thiamin -> H+ + Thiamine diphosphate + AMP | cytosol | 2.7.6.2 | Latilactobacillus_curvatus_ELA214059__testmultiplegenomes.RAST.CDS.800 | -
ATP 4 amino 5 hydroxymethyl 2 methylpyrimidine 5 phosphotransferase | ATP + 4-Amino-5-hydroxymethyl-2-methylpyrimidine -> ADP + H+ + 4-Amino-2-methyl-5-phosphomethylpyrimidine | cytosol | 2.7.1.49 | (Latilactobacillus_curvatus_ELA214059__testmultiplegenomes.RAST.CDS.344 or Latilactobacillus_curvatus_ELA214059__testmultiplegenomes.RAST.CDS.458 or Latilactobacillus_curvatus_ELA214059__testmultiplegenomes.RAST.CDS.1721) or (Latilactobacillus_curvatus_ELA214059__testmultiplegenomes.RAST.CDS.344 or Latilactobacillus_curvatus_ELA214059__testmultiplegenomes.RAST.CDS.1721) | -
ATP 4 amino 2 methyl 5 phosphomethylpyrimidine phosphotransferase | ATP + H+ + 4-Amino-2-methyl-5-phosphomethylpyrimidine -> ADP + 2-Methyl-4-amino-5-hydroxymethylpyrimidine diphosphate | cytosol | 2.7.4.7 | Latilactobacillus_curvatus_ELA214059__testmultiplegenomes.RAST.CDS.344 or Latilactobacillus_curvatus_ELA214059__testmultiplegenomes.RAST.CDS.458 or Latilactobacillus_curvatus_ELA214059__testmultiplegenomes.RAST.CDS.1721 | -
2 methyl 4 amino 5 hydroxymethylpyrimidine diphosphate 4 methyl 5 2 phosphoethyl thiazole 2 methyl 4 aminopyridine 5 methenyltransferase | 4-Methyl-5-(2-phosphoethyl)-thiazole + 2-Methyl-4-amino-5-hydroxymethylpyrimidine diphosphate -> Diphosphate + Thiamin monophosphate | cytosol | 2.5.1.3 | Latilactobacillus_curvatus_ELA214059__testmultiplegenomes.RAST.CDS.1719 | -
thiamine phosphate diphosphorylase | 2 H+ + 2-Methyl-4-amino-5-hydroxymethylpyrimidine diphosphate + 2-(2-Carboxy-4-methylthiazol-5-yl)ethyl phosphate -> Diphosphate + CO2 + Thiamin monophosphate | cytosol | 2.5.1.3 | Latilactobacillus_curvatus_ELA214059__testmultiplegenomes.RAST.CDS.1719 | -
ATP 4 methyl 5 2 hydroxyethyl thiazole 2 phosphotransferase | ATP + 4-Methyl-5-(2-hydroxyethyl)-thiazole -> ADP + H+ + 4-Methyl-5-(2-phosphoethyl)-thiazole | cytosol | 2.7.1.50 | Latilactobacillus_curvatus_ELA214059__testmultiplegenomes.RAST.CDS.1722 | -

Genes: Latilactobacillus_curvatus_ELA214059__testmultiplegenomes.RAST.CDS.800, Latilactobacillus_curvatus_ELA214059__testmultiplegenomes.RAST.CDS.1719, Latilactobacillus_curvatus_ELA214059__testmultiplegenomes.RAST.CDS.344, Latilactobacillus_curvatus_ELA214059__testmultiplegenomes.RAST.CDS.458, Latilactobacillus_curvatus_ELA214059__testmultiplegenomes.RAST.CDS.1721, Latilactobacillus_curvatus_ELA214059__testmultiplegenomes.RAST.CDS.1722